MetaCyc:traumatin and (Z)-3-hexen-1-yl acetate biosynthesis in an organism or community that the file does not name
Subsystem of Model Exported from COBRA Toolbox (emilpaulitz/PCM), a genome-scale metabolic model of an organism or community that the file does not name. It holds 3 reactions and 3 genes.

- O2, oxygen [chloroplast] + [FA0101] FA 18:3(9Z,12Z,15Z) [chloroplastMembrane] + 0.381372 prot_G00019 [chloroplast] => [FA0200] FA 18:3;O2 [(9Z,11E,15Z)-(13S)-Hydroperoxyoctadeca-9,11,15-trienoate] [chloroplastMembrane]. 13-lipoperoxidase (EC 1.13.11.12), encoded by ATN13_1G60500.
- O2, oxygen [chloroplast] + [FA0101] FA 18:3(9Z,12Z,15Z) [chloroplastMembrane] + 0.382361 prot_G00404 [chloroplast] => [FA0200] FA 18:3;O2 [(9Z,11E,15Z)-(13S)-Hydroperoxyoctadeca-9,11,15-trienoate] [chloroplastMembrane]. 13-lipoperoxidase (EC 1.13.11.12), encoded by ATN13_1G65130.
- O2, oxygen [chloroplast] + [FA0101] FA 18:3(9Z,12Z,15Z) [chloroplastMembrane] + 0.372144 prot_G00739 [chloroplast] => [FA0200] FA 18:3;O2 [(9Z,11E,15Z)-(13S)-Hydroperoxyoctadeca-9,11,15-trienoate] [chloroplastMembrane]. 13-lipoperoxidase (EC 1.13.11.12), encoded by ATN13_3G41170.